One subsystem of Path2Models BMID000000140252, a genome-scale metabolic model of Syntrophobacter fumaroxidans (strain DSM 10017 / MPOB): 90 reactions and 117 genes.
The model assigns no subsystems; reactions are grouped by the KEGG pathway of their KEGG reaction, so a group may be only a fragment of its pathway. Arrows are two-way because the pipeline did not curate directions.

reaction | equation | compartment | EC | gene rule | PMID
ATP:pyruvate 2-O-phosphotransferase | pyruvate + ATP <=> H(+) + ADP + phosphoenolpyruvate | intracellular | 2.7.1.40 | Sfum_1475 or Sfum_2959 or Sfum_0500 or Sfum_0630 or Sfum_0634 or Sfum_0649 or Sfum_2666 or MetaCyc_GH6P_1505_MONOMER or MetaCyc_GH6P_3012_MONOMER | -
GTP:pyruvate 2-O-phosphotransferase | H(+) + pyruvate + GTP <=> H(+) + GDP(2-) + phosphoenolpyruvate | intracellular | 2.7.1.40 | Sfum_1475 or Sfum_2959 or Sfum_0500 | -
2'-Deoxyguanosine 5'-diphosphate:oxidized-thioredoxin 2'-oxidoreductase | thioredoxin + GDP(2-) <=> thioredoxin disulfide + H2O + dGDP | intracellular | 1.17.4.1 | Sfum_0259 | -
ATP:dGMP phosphotransferase | dGDP + ADP <=> ATP + dGMP(2-) | intracellular | 2.7.4.12, 2.7.4.8 | Sfum_3630 | -
2'-Deoxyguanosine 5'-monophosphate phosphohydrolase | H2O + dGMP(2-) <=> 2'-deoxyguanosine + phosphate | intracellular | 3.1.3.2, 3.1.3.31, 3.1.3.5, 3.1.3.6, 3.6.1.11 | Sfum_1169 | -
Deoxyguanosine:orthophosphate ribosyltransferase | guanine + 2-deoxy-alpha-D-ribose 1-phosphate(2-) <=> 2'-deoxyguanosine + phosphate | intracellular | 2.4.2.1, 2.4.2.4 | Sfum_2962 or MetaCyc_GH6P_3015_MONOMER | -
dGTP triphosphohydrolase | H2O + dGTP(3-) <=> H(+) + triphosphate(4-) + 2'-deoxyguanosine | intracellular | 3.1.5.1 | Sfum_0190 | -
ATP:deoxyguanosine 5'-phosphotransferase | H(+) + dGMP(2-) + ADP <=> ATP + 2'-deoxyguanosine | intracellular | 2.7.1.113, 2.7.1.74 | Sfum_1169 | -
2'-Deoxyguanosine 5'-triphosphate diphosphohydrolase | H2O + dGTP(3-) <=> H(+) + diphosphate(3-) + dGMP(2-) | intracellular | 3.5.4.25, 3.6.1.-, 3.6.1.19, 3.6.1.23, 3.6.1.55, 3.6.1.56 | Sfum_0691 | -
5-phosphoribosylamine:diphosphate phospho-alpha-D-ribosyltransferase (glutamate-amidating) | H2O + L-glutamine zwitterion + 5-phosphoribosyl diphosphate <=> diphosphate(3-) + 5-phosphonato-D-ribosylaminium(1-) + L-glutamate | intracellular | 2.4.2.14 | Sfum_0007 or Sfum_0268 or MetaCyc_GH6P_8_MONOMER or MetaCyc_GH6P_274_MONOMER | -
Xanthosine-5'-phosphate:L-glutamine amido-ligase (AMP-forming) | H2O + 5'-xanthylate(2-) + ATP + L-glutamine zwitterion <=> 2 H(+) + diphosphate(3-) + GMP(3-) + AMP + L-glutamate | intracellular | 6.3.4.1, 6.3.5.2 | Sfum_2123 or Sfum_3619 or MetaCyc_GH6P_605_MONOMER or MetaCyc_GH6P_1855_MONOMER or MetaCyc_GH6P_2161_MONOMER | -
5'-Phosphoribosylformylglycinamide:L-glutamine amido-ligase (ADP-forming) | H2O + ATP + L-glutamine zwitterion + N(2)-formyl-N(1)-(5-phospho-D-ribosyl)glycinamide(2-) <=> H(+) + 2-(Formamido)-N1-(5-prime-phosphoribosyl)acetamidine + ADP + L-glutamate + phosphate | intracellular | 6.3.5.3 | Sfum_0432 or Sfum_0433 or MetaCyc_GH6P_441_MONOMER or MetaCyc_GH6P_440_MONOMER | -
2-(Formamido)-N1-(5-phosphoribosyl)acetamidine cyclo-ligase (ADP-forming) | H(+) + ATP + 2-(Formamido)-N1-(5-prime-phosphoribosyl)acetamidine <=> H(+) + 5-amino-1-(5-phosphonato-D-ribosyl)imidazol-3-ium + ADP + phosphate | intracellular | 6.3.3.1 | Sfum_3278 or MetaCyc_GH6P_3332_MONOMER | -
5-amino-1-(5-phospho-D-ribosyl)imidazole:carbon-dioxide ligase (ADP-forming) | 2 H(+) + 5-carboxylatoamino-1-(5-O-phosphonato-D-ribosyl)imidazole(3-) + ADP + phosphate <=> ATP + 5-amino-1-(5-phosphonato-D-ribosyl)imidazol-3-ium + bicarbonate | intracellular | 6.3.4.18 | - | -
1-(5-phospho-D-ribosyl)-5-amino-4-imidazolecarboxylate carboxy-lyase | 2 H(+) + 5-amino-1-(5-phosphonato-D-ribosyl)imidazole-4-carboxylate <=> CO(2) + 5-amino-1-(5-phosphonato-D-ribosyl)imidazol-3-ium | intracellular | 4.1.1.21 | MetaCyc_GH6P_587_MONOMER or MetaCyc_GH6P_2806_MONOMER | -
ATP:carbamate phosphotransferase | 2 H(+) + carbamoyl phosphate(2-) + ADP <=> CO(2) + NH4(+) + ATP | intracellular | 2.7.2.2 | Sfum_0047 or MetaCyc_GH6P_48_MONOMER | -
Adenine aminohydrolase | H(+) + adenine + H2O <=> NH4(+) + hypoxanthine | intracellular | 3.5.4.2 | Sfum_0417 or MetaCyc_GH6P_424_MONOMER | -
Deoxyinosine:orthophosphate ribosyltransferase | hypoxanthine + 2-deoxy-alpha-D-ribose 1-phosphate(2-) <=> phosphate + 2'-deoxyinosine | intracellular | 2.4.2.1, 2.4.2.4 | Sfum_2962 or MetaCyc_GH6P_3015_MONOMER | -
Deoxyadenosine aminohydrolase | H(+) + H2O + 2'-deoxyadenosine <=> NH4(+) + 2'-deoxyinosine | intracellular | 3.5.4.17, 3.5.4.4 | - | -
Xanthosine-5'-phosphate:ammonia ligase (AMP-forming) | 2 H(+) + diphosphate(3-) + GMP(3-) + AMP <=> NH4(+) + 5'-xanthylate(2-) + ATP | intracellular | 6.3.4.1, 6.3.5.2 | Sfum_2123 or Sfum_3619 or MetaCyc_GH6P_2161_MONOMER | -
Adenosine aminohydrolase | H(+) + H2O + adenosine <=> NH4(+) + inosine | intracellular | 3.5.4.4 | - | -
Inosine 5'-monophosphate phosphohydrolase | inosine + phosphate <=> IMP(2-) + H2O | intracellular | 3.1.3.1, 3.1.3.31, 3.1.3.5 | Sfum_1169 | -
IMP:L-aspartate ligase (GDP-forming) | H(+) + IMP(2-) + L-aspartate(1-) + GTP <=> 2 H(+) + GDP(2-) + N(6)-(1,2-dicarboxylatoethyl)-AMP(4-) + phosphate | intracellular | 6.3.4.4 | Sfum_1271 or MetaCyc_GH6P_1300_MONOMER | -
N6-(1,2-dicarboxyethyl)AMP AMP-lyase (fumarate-forming) | AMP + fumarate(2-) <=> N(6)-(1,2-dicarboxylatoethyl)-AMP(4-) | intracellular | 4.3.2.2 | Sfum_0660 or MetaCyc_GH6P_670_MONOMER | -
ATP:GMP phosphotransferase | H(+) + GMP(3-) + ATP <=> GDP(2-) + ADP | intracellular | 2.7.4.8 | Sfum_3630 or MetaCyc_GH6P_3686_MONOMER | -
polyribonucleotide:phosphate guanylyltransferase | A 3'-phosphopolynucleotide + phosphate <=> GDP(2-) + A 3'-phosphopolynucleotide | intracellular | 2.7.7.8 | Sfum_1234 | -
polyribonucleotide:phosphate adenylyltransferase | A 3'-phosphopolynucleotide + phosphate <=> A 3'-phosphopolynucleotide + ADP | intracellular | 2.7.7.8 | Sfum_1234 | -
ATP:polynucleotide adenylyltransferase | ATP + A 3'-phosphopolynucleotide <=> diphosphate(3-) + A 3'-phosphopolynucleotide | intracellular | 2.7.7.19, 2.7.7.48, 2.7.7.6 | Sfum_1549 or Sfum_1550 or Sfum_1582 or Sfum_1758 | -
GTP:RNA guanylyltransferase (DNA-directed) | A 3'-phosphopolynucleotide + GTP <=> diphosphate(3-) + A 3'-phosphopolynucleotide | intracellular | 2.7.7.48, 2.7.7.6 | Sfum_1549 or Sfum_1550 or Sfum_1582 or Sfum_1758 | -
ATP diphosphate-lyase (cyclizing; 3',5'-cyclic-AMP-forming) | ATP <=> diphosphate(3-) + 3',5'-cyclic AMP(1-) | intracellular | 4.6.1.1 | Sfum_0559 or Sfum_2382 or Sfum_2802 or Sfum_4085 or MetaCyc_GH6P_568_MONOMER or MetaCyc_GH6P_2420_MONOMER or MetaCyc_GH6P_2853_MONOMER or MetaCyc_GH6P_4144_MONOMER | -
Deoxyadenosine 5'-triphosphate:DNA deoxynucleotidyltransferase (DNA-directed) | diphosphate(3-) + DNA <=> dATP + DNA | intracellular | 2.7.7.7 | Sfum_0156 or Sfum_1224 or Sfum_1225 or Sfum_1612 or Sfum_2086 or Sfum_2688 or Sfum_2789 | -
ATP:dADP phosphotransferase | ATP + dADP <=> dATP + ADP | intracellular | 2.7.4.6 | Sfum_0500 or Sfum_1475 or Sfum_2959 or MetaCyc_GH6P_508_MONOMER | -
dATP:pyruvate 2-O-phosphotransferase | pyruvate + dATP <=> H(+) + dADP + phosphoenolpyruvate | intracellular | 2.7.1.40 | Sfum_1475 or Sfum_2959 or Sfum_0500 | -
2'-Deoxyadenosine 5'-diphosphate:oxidized-thioredoxin 2'-oxidoreductase | thioredoxin + ADP <=> thioredoxin disulfide + H2O + dADP | intracellular | 1.17.4.1 | Sfum_0259 or MetaCyc_GH6P_265_MONOMER | -
ATP:dAMP phosphotransferase | dADP + ADP <=> ATP + dAMP | intracellular | 2.7.4.11, 2.7.4.3 | Sfum_1576 | -
2'-Deoxyadenosine 5'-monophosphate phosphohydrolase | H2O + dAMP <=> 2'-deoxyadenosine + phosphate | intracellular | 3.1.3.5 | Sfum_1169 | -
Deoxyadenosine:orthophosphate ribosyltransferase | adenine + 2-deoxy-alpha-D-ribose 1-phosphate(2-) <=> 2'-deoxyadenosine + phosphate | intracellular | 2.4.2.1, 2.4.2.4 | Sfum_2962 | -
ATP:deoxyadenosine 5'-phosphotransferase | H(+) + dAMP + ADP <=> ATP + 2'-deoxyadenosine | intracellular | 2.7.1.74, 2.7.1.76 | Sfum_1169 | -
dGTP:pyruvate 2-O-phosphotransferase | pyruvate + dGTP(3-) <=> H(+) + dGDP + phosphoenolpyruvate | intracellular | 2.7.1.40 | Sfum_1475 or Sfum_2959 or Sfum_0500 | -
ATP:dGDP phosphotransferase | H(+) + ATP + dGDP <=> dGTP(3-) + ADP | intracellular | 2.7.4.6 | Sfum_0500 or Sfum_1475 or Sfum_2959 or MetaCyc_GH6P_508_MONOMER | -
Deoxyguanosine 5'-triphosphate:DNA deoxynucleotidyltransferase (DNA-directed) | diphosphate(3-) + DNA <=> dGTP(3-) + DNA | intracellular | 2.7.7.7 | Sfum_0156 or Sfum_1224 or Sfum_1225 or Sfum_1612 or Sfum_2086 or Sfum_2688 or Sfum_2789 | -
IMP:diphosphate phospho-D-ribosyltransferase | hypoxanthine + 5-phosphoribosyl diphosphate <=> diphosphate(3-) + IMP(2-) | intracellular | 2.4.2.8 | Sfum_1422 or MetaCyc_GH6P_1451_MONOMER | -
IMP:NAD+ oxidoreductase | H(+) + NADH(2-) + 5'-xanthylate(2-) <=> IMP(2-) + H2O + NAD(+) | intracellular | 1.1.1.205 | Sfum_2122 or MetaCyc_GH6P_2160_MONOMER | -
Inosine 5'-triphosphate pyrophosphohydrolase | H2O + ITP(3-) <=> H(+) + diphosphate(3-) + IMP(2-) | intracellular | 3.6.1.-, 3.6.1.19, 3.6.1.8 | Sfum_0691 | -
IMP 1,2-hydrolase (decyclizing) | IMP(2-) + H2O <=> 5-formamido-1-(5-phospho-D-ribosyl)imidazole-4-carboxamide(2-) | intracellular | 2.1.2.3, 3.5.4.10 | Sfum_3083 or MetaCyc_GH6P_2808_MONOMER | -
10-Formyltetrahydrofolate:5'-phosphoribosyl-5-amino-4-imidazolecarboxamide formyltransferase | 10-formyltetrahydrofolate(2-) + 5-amino-1-(5-phospho-D-ribosyl)imidazole-4-carboxamide(2-) <=> 5-formamido-1-(5-phospho-D-ribosyl)imidazole-4-carboxamide(2-) + (6S)-5,6,7,8-tetrahydrofolate | intracellular | 2.1.2.3 | Sfum_3083 or Sfum_1185 or Sfum_2687 or MetaCyc_GH6P_2808_MONOMER | -
5-formaminoimidazole-4-carboxamide-1-beta-D-ribofuranosyl 5'-monophosphate synthetase | ATP + 5-amino-1-(5-phospho-D-ribosyl)imidazole-4-carboxamide(2-) + formate <=> 5-formamido-1-(5-phospho-D-ribosyl)imidazole-4-carboxamide(2-) + ADP + phosphate | intracellular | 6.3.4.- | Sfum_3083 | -
10-Formyltetrahydrofolate:5'-phosphoribosylglycinamide formyltransferase | H(+) + N(2)-formyl-N(1)-(5-phospho-D-ribosyl)glycinamide(2-) + (6S)-5,6,7,8-tetrahydrofolate <=> 10-formyltetrahydrofolate(2-) + N(1)-(5-phospho-D-ribosyl)glycinamide(1-) | intracellular | 2.1.2.2 | Sfum_1185 or Sfum_2687 or Sfum_3083 or MetaCyc_GH6P_442_MONOMER or MetaCyc_GH6P_1212_MONOMER | -
5-Phospho-D-ribosylamine:glycine ligase (ADP-forming) | H(+) + N(1)-(5-phospho-D-ribosyl)glycinamide(1-) + ADP + phosphate <=> glycine + ATP + 5-phosphonato-D-ribosylaminium(1-) | intracellular | 6.3.4.13 | Sfum_2759 or MetaCyc_GH6P_2807_MONOMER | -
5'-Inosinate phosphoribohydrolase | hypoxanthine + D-ribose 5-phosphate <=> IMP(2-) + H2O | intracellular | 3.2.2.12 | Sfum_1422 | -
XMP:pyrophosphate phosphoribosyltransferase | 9H-xanthine + 5-phosphoribosyl diphosphate <=> diphosphate(3-) + 5'-xanthylate(2-) | intracellular | 2.4.2.22, 2.4.2.8 | Sfum_1422 | -
GMP:diphosphate 5-phospho-alpha-D-ribosyltransferase | guanine + 5-phosphoribosyl diphosphate <=> diphosphate(3-) + GMP(3-) | intracellular | 2.4.2.22, 2.4.2.7, 2.4.2.8 | Sfum_1422 or MetaCyc_GH6P_1451_MONOMER | -
Guanosine 5'-monophosphate phosphohydrolase | guanosine + phosphate <=> GMP(3-) + H2O | intracellular | 3.1.3.1, 3.1.3.2, 3.1.3.25, 3.1.3.31, 3.1.3.5, 3.1.3.6, 3.6.1.11 | Sfum_1169 | -
GTP diphosphohydrolase (diphosphate-forming) | H2O + GTP <=> H(+) + diphosphate(3-) + GMP(3-) | intracellular | 3.5.4.25, 3.6.1.19, 3.6.1.55, 3.6.1.8, 3.6.1.9 | Sfum_0691 | -
ATP:sulfate adenylyltransferase | H(+) + ATP + sulfate <=> diphosphate(3-) + adenosine 5'-phosphosulfate | intracellular | 2.7.7.4 | Sfum_1046 or MetaCyc_GH6P_1069_MONOMER or MetaCyc_GH6P_1247_MONOMER | -
ATP:adenylylsulfate 3'-phosphotransferase | H(+) + 3'-phosphoadenosine-5'-phosphosulfate + ADP <=> adenosine 5'-phosphosulfate + ATP | intracellular | 2.7.1.25 | Sfum_0774 or Sfum_2338 or Sfum_1246 or MetaCyc_GH6P_791_MONOMER or MetaCyc_GH6P_2376_MONOMER | -
XTP pyrophosphohydrolase | H(+) + diphosphate(3-) + 5'-xanthylate(2-) <=> XTP(3-) + H2O | intracellular | 3.6.1.-, 3.6.1.19 | Sfum_0691 | -
2'-Deoxyinosine-5'-triphosphate pyrophosphohydrolase | dITP + H2O <=> H(+) + diphosphate(3-) + dIMP | intracellular | 3.6.1.-, 3.6.1.19 | Sfum_0691 | -
GTP diphosphate-lyase (cyclizing; 3',5'-cyclic-GMP-forming) | diphosphate(3-) + 3',5'-cyclic GMP(1-) <=> GTP | intracellular | 4.6.1.1, 4.6.1.2 | Sfum_0559 or Sfum_2382 or Sfum_2802 or Sfum_4085 or MetaCyc_GH6P_568_MONOMER or MetaCyc_GH6P_1211_MONOMER or MetaCyc_GH6P_2420_MONOMER or MetaCyc_GH6P_2853_MONOMER or MetaCyc_GH6P_4144_MONOMER | -
AMP:diphosphate phospho-D-ribosyltransferase | adenine + 5-phosphoribosyl diphosphate <=> diphosphate(3-) + AMP | intracellular | 2.4.2.7, 2.4.2.8 | - | -
guanosine-3',5'-bis(diphosphate) 3'-diphosphohydrolase | H(+) + guanosine 3',5'-bis(diphosphate) + H2O <=> diphosphate(3-) + GDP(2-) | intracellular | 3.1.7.2 | MetaCyc_GH6P_2149_MONOMER | -
ATP:GDP phosphotransferase | H(+) + GTP + ADP <=> ATP + GDP(2-) | intracellular | 2.7.4.6, 2.7.4.8 | Sfum_0500 or Sfum_1475 or Sfum_2959 | -
GTP phosphohydrolase | H(+) + H2O + GTP <=> H(+) + GDP(2-) + phosphate | intracellular | 3.6.1.15, 3.6.1.3, 3.6.1.5, 3.6.5.-, 3.6.5.1, 3.6.5.2, 3.6.5.3, 3.6.5.4, 3.6.5.5, 3.6.5.6, 3.6.5.n1 | MetaCyc_GH6P_1572_MONOMER or MetaCyc_GH6P_1584_MONOMER or MetaCyc_GH6P_703_MONOMER | -
Xanthosine 5'-phosphate phosphohydrolase | H2O + 5'-xanthylate(2-) <=> xanthosine + phosphate | intracellular | 3.1.3.5 | Sfum_1169 or MetaCyc_GH6P_758_MONOMER | -
Xanthosine:orthophosphate ribosyltransferase | 9H-xanthine + alpha-D-ribose 1-phosphate(2-) <=> xanthosine + phosphate | intracellular | 2.4.2.-, 2.4.2.1 | Sfum_2962 or MetaCyc_GH6P_3015_MONOMER | -
hypoxanthine:NAD+ oxidoreductase | H2O + hypoxanthine + NAD(+) <=> H(+) + NADH(2-) + 9H-xanthine | intracellular | 1.1.1.204, 1.17.1.4 | Sfum_2510 or Sfum_2511 | -
xanthine:NAD+ oxidoreductase | H(+) + NADH(2-) + 7,9-dihydro-1H-purine-2,6,8(3H)-trione <=> 9H-xanthine + H2O + NAD(+) | intracellular | 1.1.1.204, 1.17.1.4 | Sfum_2510 or Sfum_2511 | -
Hypoxanthine:oxygen oxidoreductase | H2O + hypoxanthine + dioxygen <=> 9H-xanthine + hydrogen peroxide | intracellular | 1.17.1.4, 1.17.3.2, 1.2.3.11 | Sfum_2510 or Sfum_2511 | -
Xanthine:oxygen oxidoreductase | hydrogen peroxide + 7,9-dihydro-1H-purine-2,6,8(3H)-trione <=> 9H-xanthine + H2O + dioxygen | intracellular | 1.17.3.2 | Sfum_2510 or Sfum_2511 | -
inosine:phosphate alpha-D-ribosyltransferase | hypoxanthine + alpha-D-ribose 1-phosphate(2-) <=> inosine + phosphate | intracellular | 2.4.2.1, 2.4.2.15, 2.4.2.44 | Sfum_2962 or MetaCyc_GH6P_3015_MONOMER | -
ATP:D-ribose-5-phosphate diphosphotransferase | H(+) + AMP + 5-phosphoribosyl diphosphate <=> ATP + D-ribose 5-phosphate | intracellular | 2.7.6.1 | Sfum_1208 or Sfum_3652 or MetaCyc_GH6P_3709_MONOMER or MetaCyc_GH6P_1235_MONOMER | -
D-Ribose 1,5-phosphomutase | alpha-D-ribose 1-phosphate(2-) <=> D-ribose 5-phosphate | intracellular | 5.4.2.2, 5.4.2.7 | Sfum_0481 or Sfum_0744 | -
ADP-ribose ribophosphohydrolase | H2O + ADP-D-ribose <=> 2 H(+) + AMP + D-ribose 5-phosphate | intracellular | 3.6.1.-, 3.6.1.13, 3.6.1.21, 3.6.1.53 | Sfum_0227 | -
1-(5'-Phosphoribosyl)-5-amino-4-(N-succinocarboxamide)-imidazole AMP-lyase | (2S)-2-[5-amino-1-(5-O-phosphonato-beta-D-ribosyl)imidazole-4-carboxamido]succinate <=> 5-amino-1-(5-phospho-D-ribosyl)imidazole-4-carboxamide(2-) + fumarate(2-) | intracellular | 4.3.2.2 | Sfum_0660 or MetaCyc_GH6P_670_MONOMER | -
1-(5-Phosphoribosyl)-5-amino-4-carboxyimidazole:L-aspartate ligase (ADP-forming) | H(+) + (2S)-2-[5-amino-1-(5-O-phosphonato-beta-D-ribosyl)imidazole-4-carboxamido]succinate + ADP + phosphate <=> ATP + L-aspartate(1-) + 5-amino-1-(5-phosphonato-D-ribosyl)imidazole-4-carboxylate | intracellular | 6.3.2.6 | Sfum_1263 or MetaCyc_GH6P_1292_MONOMER | -
5-carboxyamino-1-(5-phospho-D-ribosyl)imidazole carboxymutase | 5-amino-1-(5-phosphonato-D-ribosyl)imidazole-4-carboxylate <=> 5-carboxylatoamino-1-(5-O-phosphonato-D-ribosyl)imidazole(3-) | intracellular | 5.4.99.18 | Sfum_2758 or MetaCyc_GH6P_2806_MONOMER | -
ATP:ADP phosphatransferase | ATP + ADP <=> ATP + ADP | intracellular | 2.4.2.12, 2.7.4.6, 3.6.4.10 | Sfum_0500 or Sfum_1475 or Sfum_2959 | -
ATP:AMP phosphotransferase | AMP + ATP <=> 2 ADP | intracellular | 2.7.4.3 | Sfum_1576 or MetaCyc_GH6P_1607_MONOMER | -
ATP:adenosine 5'-phosphotransferase | H(+) + AMP + ADP <=> adenosine + ATP | intracellular | 2.7.1.20, 2.7.1.74 | Sfum_0800 or Sfum_1169 | -
Adenosine 5'-monophosphate phosphohydrolase | adenosine + phosphate <=> AMP + H2O | intracellular | 3.1.3.1, 3.1.3.2, 3.1.3.31, 3.1.3.5, 3.1.3.6, 3.6.1.11, 3.6.1.5, 3.6.1.9 | Sfum_1169 or Sfum_0800 | -
Adenosine:phosphate alpha-D-ribosyltransferase | adenosine + phosphate <=> adenine + alpha-D-ribose 1-phosphate(2-) | intracellular | 2.4.2.1, 2.4.2.28 | Sfum_2962 or MetaCyc_GH6P_3015_MONOMER | -
Adenosine ribohydrolase | H2O + adenosine <=> adenine + beta-D-ribose | intracellular | 3.2.2.1, 3.2.2.7, 3.2.2.8 | Sfum_2962 | -
guanosine:phosphate alpha-D-ribosyltransferase | guanine + alpha-D-ribose 1-phosphate(2-) <=> guanosine + phosphate | intracellular | 2.4.2.1, 2.4.2.15 | Sfum_2962 or MetaCyc_GH6P_3015_MONOMER | -
ATP:IDP phosphotransferase | H(+) + ATP + IDP <=> ITP(3-) + ADP | intracellular | 2.7.4.6 | Sfum_0500 | -
Allantoin amidohydrolase | H2O + Allantoin <=> H(+) + allantoate | intracellular | 3.5.2.5 | Sfum_2145 or MetaCyc_GH6P_2183_MONOMER | -
Allantoate amidinohydrolase | H2O + allantoate <=> urea + (-)-ureidoglycolate | intracellular | 3.5.3.4 | - | -
guanosine 3'-diphosphate 5'-triphosphate 5'-phosphohydrolase | 2 H(+) + guanosine 3',5'-bis(diphosphate) + phosphate <=> H(+) + guanosine 3'-diphosphate 5'-triphosphate + H2O | intracellular | 3.6.1.11, 3.6.1.40 | Sfum_2121 | -
ATP:GTP 3'-diphosphotransferase | H(+) + AMP + guanosine 3'-diphosphate 5'-triphosphate <=> ATP + GTP | intracellular | 2.7.6.5 | Sfum_0983 or Sfum_2111 or MetaCyc_GH6P_1005_MONOMER or MetaCyc_GH6P_2149_MONOMER | -
ATP:dIDP phosphotransferase | dIDP + ATP <=> dITP + ADP | intracellular | 2.7.4.6 | Sfum_0500 | -
ATP phosphohydrolase | H2O + ATP <=> H(+) + ADP + phosphate | intracellular | 3.6.3.6 | MetaCyc_GH6P_125_MONOMER or MetaCyc_GH6P_2384_MONOMER or MetaCyc_GH6P_269_MONOMER or MetaCyc_GH6P_703_MONOMER or MetaCyc_GH6P_1646_MONOMER or MetaCyc_GH6P_1661_MONOMER or MetaCyc_GH6P_3108_MONOMER | -

Subsystem: Purine metabolism